Microbial metabolism in diverse environments - Brucella canis Oliveri (part 1 of 2)
KEGG pathway bol01120
Organism: Brucella canis Oliveri (Prokaryotes > Bacteria > Alphaproteobacteria > Brucella)
Genes are placed on KEGG's reference pathway by orthology. The organism may not use every step.
Class: Pathway map

[Pentose phosphate pathway (Pentose phosphate cycle) (module M00004, complete in this genome)]
1) beta-D-Glucose 6-phosphate <=> D-Glucono-1,5-lactone 6-phosphate. beta-D-Glucose 6-phosphate + NADP+ <=> D-Glucono-1,5-lactone 6-phosphate + NADPH + H+ (R02736, EC 1.1.1.363, 1.1.1.49). Catalysed by glucose-6-phosphate 1-dehydrogenase: zwf (BCOUA_II0778). Alternatively: beta-D-Glucose 6-phosphate + NAD+ <=> D-Glucono-1,5-lactone 6-phosphate + NADH + H+ (R10907, EC 1.1.1.363). Catalysed by glucose-6-phosphate 1-dehydrogenase: zwf.
2) D-Glucono-1,5-lactone 6-phosphate <=> 6-Phospho-D-gluconate. D-Glucono-1,5-lactone 6-phosphate + H2O <=> 6-Phospho-D-gluconate (R02035, EC 3.1.1.31). Catalysed by 6-phosphogluconolactonase: pgl (BCOUA_II0779).
3) 6-Phospho-D-gluconate <=> D-Ribulose 5-phosphate. 6-Phospho-D-gluconate + NADP+ <=> D-Ribulose 5-phosphate + CO2 + NADPH + H+ (R01528, EC 1.1.1.44). Catalysed by 6-phosphogluconate dehydrogenase: gnd (BCOUA_II0111). Alternatively: 6-Phospho-D-gluconate + NAD+ <=> D-Ribulose 5-phosphate + CO2 + NADH + H+ (R10221, EC 1.1.1.343). Catalysed by 6-phosphogluconate dehydrogenase: gnd.
4) D-Ribulose 5-phosphate <=> D-Xylulose 5-phosphate (R01529, EC 5.1.3.1). Catalysed by ribulose-phosphate 3-epimerase: rpe (BCOUA_I0850).
5) From the product of step 3: D-Ribulose 5-phosphate <=> D-Ribose 5-phosphate. D-Ribose 5-phosphate <=> D-Ribulose 5-phosphate (R01056, EC 5.3.1.6). Catalysed by ribose 5-phosphate isomerase A: rpiA (BCOUA_I1010).
6) D-Ribose 5-phosphate + D-Xylulose 5-phosphate <=> Sedoheptulose 7-phosphate + D-Glyceraldehyde 3-phosphate. Sedoheptulose 7-phosphate + D-Glyceraldehyde 3-phosphate <=> D-Ribose 5-phosphate + D-Xylulose 5-phosphate (R01641, EC 2.2.1.1). Catalysed by transketolase: tkt (BCOUA_I1727).
7) Sedoheptulose 7-phosphate + D-Glyceraldehyde 3-phosphate <=> D-Erythrose 4-phosphate + D-Fructose 6-phosphate (R08575, EC 2.2.1.2). Catalysed by transaldolase: BCOUA_I1805.
8) D-Erythrose 4-phosphate + D-Xylulose 5-phosphate <=> D-Fructose 6-phosphate + D-Glyceraldehyde 3-phosphate. D-Fructose 6-phosphate + D-Glyceraldehyde 3-phosphate <=> D-Erythrose 4-phosphate + D-Xylulose 5-phosphate (R01067, EC 2.2.1.1). Catalysed by transketolase: tkt.
9) D-Fructose 6-phosphate <=> alpha-D-Glucose 6-phosphate. alpha-D-Glucose 6-phosphate <=> D-Fructose 6-phosphate (R13199, EC 5.3.1.9). Catalysed by glucose-6-phosphate isomerase: pgi (BCOUA_I0285).
10) alpha-D-Glucose 6-phosphate <=> beta-D-Glucose 6-phosphate (R02739, EC 5.3.1.9). Catalysed by glucose-6-phosphate isomerase: pgi.

[Denitrification, nitrate => nitrogen (module M00529, complete in this genome)]
1) Nitrate <=> Nitrite. Nitrite + Acceptor + H2O <=> Nitrate + Reduced acceptor (R00798, EC 1.7.99.-). Catalysed by nitrate reductase / nitrite oxidoreductase, alpha subunit: narG (BCOUA_II0299); nitrate reductase / nitrite oxidoreductase, beta subunit: narH (BCOUA_II0298); nitrate reductase gamma subunit: narI (BCOUA_II0296).
2) Nitrite <=> Nitric oxide. Nitric oxide + H2O + Ferricytochrome c <=> Nitrite + Ferrocytochrome c + H+ (R00783, EC 1.7.2.1). Catalysed by nitrite reductase (NO-forming): BCOUA_II0260. Alternatively: Nitric oxide + H2O + Oxidized azurin <=> Nitrite + Reduced azurin + H+ (R00785, EC 1.7.2.1). Catalysed by nitrite reductase (NO-forming): BCOUA_II0260.
3) Nitric oxide <=> Nitrous oxide. 2 Nitric oxide + 2 Ferrocytochrome c + 2 H+ <=> Nitrous oxide + 2 Ferricytochrome c + H2O (R00294, EC 1.7.2.5). Catalysed by nitric oxide reductase subunit C: norC (BCOUA_II0248); nitric oxide reductase subunit B: norB (BCOUA_II0249).
4) Nitrous oxide <=> Nitrogen. Nitrogen + 2 Ferricytochrome c + H2O <=> Nitrous oxide + 2 Ferrocytochrome c + 2 H+ (R02804, EC 1.7.2.4). Catalysed by nitrous-oxide reductase: nosZ (BCOUA_II0275).

[Assimilatory sulfate reduction, sulfate => H2S (module M00176, complete in this genome)]
1) Sulfate <=> Adenylyl sulfate. ATP + Sulfate <=> Diphosphate + Adenylyl sulfate (R00529, EC 2.7.7.4). Catalysed by bifunctional enzyme CysN/CysC: cysNC (BCOUA_I0194); sulfate adenylyltransferase subunit 2: cysD (BCOUA_I0193).
2) Adenylyl sulfate <=> 3'-Phosphoadenylyl sulfate. ATP + Adenylyl sulfate <=> ADP + 3'-Phosphoadenylyl sulfate (R00509, EC 2.7.1.25). Catalysed by bifunctional enzyme CysN/CysC: cysNC.
3) 3'-Phosphoadenylyl sulfate <=> Sulfite. Thioredoxin + 3'-Phosphoadenylyl sulfate <=> Thioredoxin disulfide + Sulfite + Adenosine 3',5'-bisphosphate (R02021, EC 1.8.4.8). Catalysed by phosphoadenosine phosphosulfate reductase: cysH (BCOUA_I0182).
4) Sulfite <=> Hydrogen sulfide. Hydrogen sulfide + 3 NADP+ + 3 H2O <=> Sulfite + 3 NADPH + 3 H+ (R00858, EC 1.8.1.2). Catalysed by sulfite reductase (NADPH) flavoprotein alpha-component: BCOUA_II0233; sulfite reductase (NADPH) hemoprotein beta-component: cysI (BCOUA_I0181).

[CAM (Crassulacean acid metabolism), light (module M00169, complete in this genome)]
1) (S)-Malate <=> Pyruvate + CO2. (S)-Malate + NADP+ <=> Pyruvate + CO2 + NADPH + H+ (R00216, EC 1.1.1.40). Catalysed by malate dehydrogenase (oxaloacetate-decarboxylating)(NADP+): maeB (BCOUA_I1017).
2) Pyruvate <=> Phosphoenolpyruvate. ATP + Pyruvate + Orthophosphate <=> AMP + Phosphoenolpyruvate + Diphosphate (R00206, EC 2.7.9.1). Catalysed by pyruvate, orthophosphate dikinase: ppdK (BCOUA_I0500).

[Reductive pentose phosphate cycle (Calvin cycle) (module M00165, partly present)]
1) CO2 + D-Ribulose 1,5-bisphosphate <=> 3-Phospho-D-glycerate. Reaction R00024. No gene is listed for this step.
2) 3-Phospho-D-glycerate <=> 3-Phospho-D-glyceroyl phosphate. ATP + 3-Phospho-D-glycerate <=> ADP + 3-Phospho-D-glyceroyl phosphate (R01512, EC 2.7.2.3). Catalysed by phosphoglycerate kinase: pgk (BCOUA_I1729).
3) 3-Phospho-D-glyceroyl phosphate <=> D-Glyceraldehyde 3-phosphate. D-Glyceraldehyde 3-phosphate + Orthophosphate + NAD+ <=> 3-Phospho-D-glyceroyl phosphate + NADH + H+ (R01061, EC 1.2.1.12). Catalysed by glyceraldehyde 3-phosphate dehydrogenase (phosphorylating): gap (BCOUA_I1728).
4) D-Glyceraldehyde 3-phosphate <=> Glycerone phosphate (R01015, EC 5.3.1.1). Catalysed by triosephosphate isomerase (TIM): tpiA-1 (BCOUA_I1138).
5) D-Glyceraldehyde 3-phosphate + Glycerone phosphate <=> D-Fructose 1,6-bisphosphate. D-Fructose 1,6-bisphosphate <=> Glycerone phosphate + D-Glyceraldehyde 3-phosphate (R01068, EC 4.1.2.13). Catalysed by fructose-bisphosphate aldolase, class II: fbaA (BCOUA_II0871).
6) D-Fructose 1,6-bisphosphate <=> D-Fructose 6-phosphate. D-Fructose 1,6-bisphosphate + H2O <=> D-Fructose 6-phosphate + Orthophosphate (R00762, EC 3.1.3.11). Catalysed by fructose-1,6-bisphosphatase I: fbp (BCOUA_II0872); fructose-1,6-bisphosphatase II / sedoheptulose-1,7-bisphosphatase: glpX (BCOUA_I1273).
7) D-Fructose 6-phosphate + D-Glyceraldehyde 3-phosphate <=> D-Erythrose 4-phosphate + D-Xylulose 5-phosphate. Reaction R01067 (tkt), as in step 8 of module M00004.
8) D-Erythrose 4-phosphate + Glycerone phosphate <=> Sedoheptulose 1,7-bisphosphate. Sedoheptulose 1,7-bisphosphate <=> Glycerone phosphate + D-Erythrose 4-phosphate (R01829, EC 4.1.2.13). Catalysed by fructose-bisphosphate aldolase, class II: fbaA.
9) From the product of step 7: D-Erythrose 4-phosphate + D-Fructose 6-phosphate <=> Sedoheptulose 7-phosphate + D-Glyceraldehyde 3-phosphate. Reaction R08575 (BCOUA_I1805), as in step 7 of module M00004.
10) From the product of step 8: Sedoheptulose 1,7-bisphosphate <=> Sedoheptulose 7-phosphate. Sedoheptulose 1,7-bisphosphate + H2O <=> Sedoheptulose 7-phosphate + Orthophosphate (R01845, EC 3.1.3.11, 3.1.3.37). Catalysed by fructose-1,6-bisphosphatase II / sedoheptulose-1,7-bisphosphatase: glpX.
11) Sedoheptulose 7-phosphate + D-Glyceraldehyde 3-phosphate <=> D-Ribose 5-phosphate + D-Xylulose 5-phosphate. Reaction R01641 (tkt), as in step 6 of module M00004.
12) D-Ribose 5-phosphate <=> D-Ribulose 5-phosphate. Reaction R01056 (rpiA), as in step 5 of module M00004.
13) From the product of step 11: D-Xylulose 5-phosphate <=> D-Ribulose 5-phosphate. Reaction R01529 (rpe), as in step 4 of module M00004.
14) D-Ribulose 5-phosphate <=> D-Ribulose 1,5-bisphosphate. Reaction R01523. No gene is listed for this step.

[Reductive citrate cycle (Arnon-Buchanan cycle) (module M00173, partly present)]
1) Acetyl-CoA <=> Pyruvate. Reaction R01196 or R10866. No gene is listed for this step.
2) Pyruvate <=> Phosphoenolpyruvate. Reaction R00206 (ppdK), as in step 2 of module M00169.
3) Phosphoenolpyruvate <=> Oxaloacetate. Reaction R00345. No gene is listed for this step.
Alternative to steps 2-3: Pyruvate <=> Oxaloacetate. ATP + Pyruvate + HCO3- <=> ADP + Orthophosphate + Oxaloacetate (R00344, EC 6.4.1.1). Catalysed by pyruvate carboxylase: pyc (BCOUA_I1781).
4) Oxaloacetate <=> (S)-Malate. (S)-Malate + NAD+ <=> Oxaloacetate + NADH + H+ (R00342, EC 1.1.1.37). Catalysed by malate dehydrogenase: mdh (BCOUA_I1927).
5) (S)-Malate <=> Fumarate. (S)-Malate <=> Fumarate + H2O (R01082, EC 4.2.1.2). Catalysed by fumarate hydratase, class I: fumB (BCOUA_I0961); fumarate hydratase, class II: fumC (BCOUA_II0192).
6) Fumarate <=> Succinate. Quinone + Succinate <=> Hydroquinone + Fumarate (R02164, EC 1.3.5.1). Catalysed by succinate dehydrogenase flavoprotein subunit: sdhA (BCOUA_I1902); succinate dehydrogenase iron-sulfur subunit: sdhB (BCOUA_I1901); succinate dehydrogenase cytochrome b subunit: sdhC (BCOUA_I1904); succinate dehydrogenase membrane anchor subunit: BCOUA_I1903.
7) Succinate <=> Succinyl-CoA. ATP + Succinate + CoA <=> ADP + Orthophosphate + Succinyl-CoA (R00405, EC 6.2.1.5). Catalysed by succinyl-CoA synthetase alpha subunit: sucD (BCOUA_I1925); succinyl-CoA synthetase beta subunit: sucC (BCOUA_I1926).
8) Succinyl-CoA <=> 2-Oxoglutarate. Reaction R01197. No gene is listed for this step.
9) 2-Oxoglutarate <=> Isocitrate. Isocitrate + NADP+ <=> 2-Oxoglutarate + CO2 + NADPH + H+ (R00267, EC 1.1.1.42). Catalysed by isocitrate dehydrogenase: BCOUA_I1199.
10) Isocitrate <=> cis-Aconitate. Isocitrate <=> cis-Aconitate + H2O (R01900, EC 4.2.1.3). Catalysed by aconitate hydratase A / 2-methylisocitrate dehydratase: acnA (BCOUA_I0093).
11) cis-Aconitate <=> Citrate. Citrate <=> cis-Aconitate + H2O (R01325, EC 4.2.1.3). Catalysed by aconitate hydratase A / 2-methylisocitrate dehydratase: acnA.
12) Citrate <=> (3S)-Citryl-CoA. Reaction R01322. No gene is listed for this step.
13) (3S)-Citryl-CoA <=> Oxaloacetate + Acetyl-CoA. Reaction R00354. No gene is listed for this step.

[Further reactions]
Acetyl-CoA <=> Malonyl-CoA. ATP + Acetyl-CoA + HCO3- <=> ADP + Orthophosphate + Malonyl-CoA (R00742, EC 6.4.1.2). Catalysed by acetyl-CoA carboxylase, biotin carboxylase subunit: accC (BCOUA_I0906); acetyl-CoA carboxylase carboxyl transferase subunit alpha: accA (BCOUA_I2032); acetyl-CoA carboxylase carboxyl transferase subunit beta: accD (BCOUA_I2107); acetyl-CoA carboxylase biotin carboxyl carrier protein: accB (BCOUA_I0907).
3-Hydroxypropionyl-CoA <=> Propenoyl-CoA. 3-Hydroxypropionyl-CoA <=> Propenoyl-CoA + H2O (R03045, EC 4.2.1.17). Catalysed by enoyl-CoA hydratase: BCOUA_I2184, BCOUA_II0222, BCOUA_II1087; 3-hydroxyacyl-CoA dehydrogenase / enoyl-CoA hydratase / 3-hydroxybutyryl-CoA epimerase: fadB (BCOUA_II0793).
Propanoyl-CoA <=> (S)-Methylmalonyl-CoA. ATP + Propanoyl-CoA + HCO3- <=> ADP + Orthophosphate + (S)-Methylmalonyl-CoA (R01859, EC 6.4.1.3). Catalysed by propionyl-CoA carboxylase alpha subunit: pccA (BCOUA_I1189).
(S)-Methylmalonyl-CoA <=> (R)-Methylmalonyl-CoA. (R)-Methylmalonyl-CoA <=> (S)-Methylmalonyl-CoA (R02765, EC 5.1.99.1). Catalysed by methylmalonyl-CoA/ethylmalonyl-CoA epimerase: BCOUA_I0818.
(R)-Methylmalonyl-CoA <=> Succinyl-CoA (R00833, EC 5.4.99.2). Catalysed by methylmalonyl-CoA mutase: bhbA (BCOUA_I1190).
3-Methylfumaryl-CoA <=> (3S)-Citramalyl-CoA. 3-Methylfumaryl-CoA + H2O <=> (3S)-Citramalyl-CoA (R09282, EC 4.2.1.153). Catalysed by 3-methylfumaryl-CoA hydratase: BCOUA_II0167.
Crotonoyl-CoA <=> (S)-3-Hydroxybutanoyl-CoA. (S)-3-Hydroxybutanoyl-CoA <=> Crotonoyl-CoA + H2O (R03026, EC 4.2.1.17). Catalysed by enoyl-CoA hydratase: BCOUA_I2184, BCOUA_II0222, BCOUA_II1087; 3-hydroxyacyl-CoA dehydrogenase / enoyl-CoA hydratase / 3-hydroxybutyryl-CoA epimerase: fadB.
(S)-3-Hydroxybutanoyl-CoA <=> Acetoacetyl-CoA. (S)-3-Hydroxybutanoyl-CoA + NAD+ <=> Acetoacetyl-CoA + NADH + H+ (R01975, EC 1.1.1.35). Catalysed by 3-hydroxyacyl-CoA dehydrogenase / enoyl-CoA hydratase / 3-hydroxybutyryl-CoA epimerase: fadB.
Acetoacetyl-CoA <=> Acetyl-CoA. 2 Acetyl-CoA <=> CoA + Acetoacetyl-CoA (R00238, EC 2.3.1.9). Catalysed by acetyl-CoA C-acetyltransferase: phbA-1 (BCOUA_I1772), phbA-2 (BCOUA_II0448), BCOUA_II0794.
Catechol <=> 2-Hydroxymuconate semialdehyde. Catechol + Oxygen <=> 2-Hydroxymuconate semialdehyde (R00816, EC 1.13.11.2). Catalysed by catechol 2,3-dioxygenase: BCOUA_I0848.
4-Methylcatechol <=> 2-Hydroxy-5-methyl-cis,cis-muconic semialdehyde. 4-Methylcatechol + Oxygen <=> 2-Hydroxy-5-methyl-cis,cis-muconic semialdehyde (R05295, EC 1.13.11.2). Catalysed by catechol 2,3-dioxygenase: BCOUA_I0848.
(2S)-Ethylmalonyl-CoA <=> (2R)-Ethylmalonyl-CoA (R09979, EC 5.1.99.1). Catalysed by methylmalonyl-CoA/ethylmalonyl-CoA epimerase: BCOUA_I0818.
Oxaloacetate + Acetyl-CoA <=> Citrate. Citrate + CoA <=> Acetyl-CoA + H2O + Oxaloacetate (R00351, EC 2.3.3.1). Catalysed by citrate synthase: gltA (BCOUA_I1148).
Isocitrate <=> Oxalosuccinate. Isocitrate + NADP+ <=> Oxalosuccinate + NADPH + H+ (R01899, EC 1.1.1.42). Catalysed by isocitrate dehydrogenase: BCOUA_I1199.
Oxalosuccinate <=> 2-Oxoglutarate. Oxalosuccinate <=> 2-Oxoglutarate + CO2 (R00268, EC 1.1.1.42). Catalysed by isocitrate dehydrogenase: BCOUA_I1199.
2-Oxoglutarate <=> L-Glutamate. L-Glutamate + NADP+ + H2O <=> 2-Oxoglutarate + Ammonia + NADPH + H+ (R00248, EC 1.4.1.13, 1.4.1.4). Catalysed by glutamate dehydrogenase (NADP+): BCOUA_I0227; glutamate synthase (NADPH) large chain: gltB (BCOUA_II0054); glutamate synthase (NADPH) small chain: gltD (BCOUA_II0055).
5-Oxopentanoate <=> Glutarate. 5-Oxopentanoate + NAD+ + H2O <=> Glutarate + NADH + H+ (R02401, EC 1.2.1.20). Catalysed by succinate-semialdehyde dehydrogenase / glutarate-semialdehyde dehydrogenase: gabD (BCOUA_I1640), BCOUA_II0399, BCOUA_II1076.
(S)-2-Hydroxyglutarate <=> 2-Oxoglutarate. (S)-2-Hydroxyglutarate + Quinone <=> 2-Oxoglutarate + Hydroquinone (R12217, EC 1.1.5.13). Catalysed by (S)-2-hydroxyglutarate dehydrogenase: BCOUA_II1005.
Glutarate <=> Glutaryl-CoA. Glutarate + Succinyl-CoA <=> Glutaryl-CoA + Succinate (R13035, EC 2.8.3.-). Catalysed by glutaryl-CoA transferase: BCOUA_I1084, BCOUA_II0224.
Glutaryl-CoA <=> Crotonoyl-CoA. Glutaryl-CoA + Electron-transferring flavoprotein <=> Crotonoyl-CoA + Reduced electron-transferring flavoprotein + CO2 (R02488, EC 1.3.8.6). Catalysed by glutaryl-CoA dehydrogenase: BCOUA_I1085.
D-Lysine <=> 6-Amino-2-oxohexanoate (R13034). Catalysed by D-lysine oxidase: BCOUA_II0630.
Delta1-Piperideine-2-carboxylate <=> L-Pipecolate. L-Pipecolate + NADP+ <=> Delta1-Piperideine-2-carboxylate + NADPH + H+ (R02203, EC 1.5.1.21). Catalysed by delta1-piperideine-2-carboxylate reductase: BCOUA_II0240.
L-Pipecolate <=> (S)-2,3,4,5-Tetrahydropyridine-2-carboxylate. (S)-2,3,4,5-Tetrahydropyridine-2-carboxylate <=> L-Pipecolate (R08414). Catalysed by L-pipecolate oxidase: BCOUA_II0905.
L-2-Aminoadipate 6-semialdehyde <=> L-2-Aminoadipate (R13037). Catalysed by L-aminoadipate-semialdehyde dehydrogenase: BCOUA_II0908.
Glycine <=> L-Serine. 5,10-Methylenetetrahydrofolate + Glycine + H2O <=> Tetrahydrofolate + L-Serine (R00945, EC 2.1.2.1). Catalysed by glycine hydroxymethyltransferase: glyA (BCOUA_I0765).
Hydroxypyruvate <=> D-Glycerate. D-Glycerate + NAD+ <=> Hydroxypyruvate + NADH + H+ (R01388, EC 1.1.1.26, 1.1.1.81). Catalysed by glyoxylate reductase: BCOUA_I2177; glyoxylate/hydroxypyruvate reductase: BCOUA_I0005.
D-Glycerate <=> 2-Phospho-D-glycerate. D-Glycerate + ATP <=> 2-Phospho-D-glycerate + ADP (R08572, EC 2.7.1.165). Catalysed by glycerate 2-kinase: BCOUA_I0355.
2-Phospho-D-glycerate <=> Phosphoenolpyruvate. 2-Phospho-D-glycerate <=> Phosphoenolpyruvate + H2O (R00658, EC 4.2.1.11). Catalysed by enolase 1/2/3: eno (BCOUA_I1132).
trans-Cinnamate <=> cis-3-(3-Carboxyethenyl)-3,5-cyclohexadiene-1,2-diol. trans-Cinnamate + Oxygen + NADH + H+ <=> cis-3-(3-Carboxyethenyl)-3,5-cyclohexadiene-1,2-diol + NAD+ (R06783, EC 1.14.12.19). Catalysed by 3-phenylpropionate/trans-cinnamate dioxygenase ferredoxin reductase component: BCOUA_II0729.
5-Carboxy-2-pentenoyl-CoA <=> (3S)-3-Hydroxyadipyl-CoA. 5-Carboxy-2-pentenoyl-CoA + H2O <=> (3S)-3-Hydroxyadipyl-CoA (R06942, EC 4.2.1.17). Catalysed by enoyl-CoA hydratase: BCOUA_I2184, BCOUA_II0222, BCOUA_II1087; 3-hydroxyacyl-CoA dehydrogenase / enoyl-CoA hydratase / 3-hydroxybutyryl-CoA epimerase: fadB.
(3S)-3-Hydroxyadipyl-CoA <=> 3-Oxoadipyl-CoA. (3S)-3-Hydroxyadipyl-CoA + NAD+ <=> 3-Oxoadipyl-CoA + NADH + H+ (R06941, EC 1.1.1.157, 1.1.1.35). Catalysed by 3-hydroxybutyryl-CoA dehydrogenase: hbd (BCOUA_I1969), BCOUA_II0223, BCOUA_II1086; 3-hydroxyacyl-CoA dehydrogenase / enoyl-CoA hydratase / 3-hydroxybutyryl-CoA epimerase: fadB.
3-Oxoadipyl-CoA <=> Succinyl-CoA. Succinyl-CoA + Acetyl-CoA <=> CoA + 3-Oxoadipyl-CoA (R00829, EC 2.3.1.174). Catalysed by 3-oxoadipyl-CoA thiolase: pcaF (BCOUA_II0636).
Acetate <=> Acetyl phosphate. ATP + Acetate <=> ADP + Acetyl phosphate (R00315, EC 2.7.2.1). Catalysed by acetate kinase: BCOUA_II0386.
Acetate <=> Acetyl-CoA. ATP + Acetate + CoA <=> AMP + Diphosphate + Acetyl-CoA (R00235, EC 6.2.1.1). Catalysed by acetyl-CoA synthetase: BCOUA_I1811, BCOUA_II0450.
10-Formyltetrahydrofolate <=> 5,10-Methenyltetrahydrofolate. 5,10-Methenyltetrahydrofolate + H2O <=> 10-Formyltetrahydrofolate + H+ (R01655, EC 3.5.4.9). Catalysed by methylenetetrahydrofolate dehydrogenase (NADP+) / methenyltetrahydrofolate cyclohydrolase: folD (BCOUA_II0781).
5,10-Methenyltetrahydrofolate <=> 5,10-Methylenetetrahydrofolate. 5,10-Methylenetetrahydrofolate + NADP+ <=> 5,10-Methenyltetrahydrofolate + NADPH (R01220, EC 1.5.1.5). Catalysed by methylenetetrahydrofolate dehydrogenase (NADP+) / methenyltetrahydrofolate cyclohydrolase: folD.
5,10-Methylenetetrahydrofolate <=> 5-Methyltetrahydrofolate. 5-Methyltetrahydrofolate + NAD+ <=> 5,10-Methylenetetrahydrofolate + NADH + H+ (R07168, EC 1.5.1.54). Catalysed by methylenetetrahydrofolate reductase (NADH): metF (BCOUA_I1450).
(2R)-3-Sulfolactate <=> 3-Sulfopyruvate. (2R)-3-Sulfolactate + NAD+ <=> 3-Sulfopyruvate + NADH + H+ (R07136, EC 1.1.1.37). Catalysed by malate dehydrogenase: mdh.
L-Aspartate <=> 4-Phospho-L-aspartate. ATP + L-Aspartate <=> ADP + 4-Phospho-L-aspartate (R00480, EC 2.7.2.4). Catalysed by aspartate kinase: BCOUA_I1871.
4-Phospho-L-aspartate <=> L-Aspartate 4-semialdehyde. L-Aspartate 4-semialdehyde + Orthophosphate + NADP+ <=> 4-Phospho-L-aspartate + NADPH + H+ (R02291, EC 1.2.1.11). Catalysed by aspartate-semialdehyde dehydrogenase: asd (BCOUA_II0887).
2-Hydroxy-5-carboxymethylmuconate semialdehyde <=> 5-Carboxymethyl-2-hydroxymuconate. 2-Hydroxy-5-carboxymethylmuconate semialdehyde + NAD+ + H2O <=> 5-Carboxymethyl-2-hydroxymuconate + NADH + H+ (R04418, EC 1.2.1.60). Catalysed by 5-carboxymethyl-2-hydroxymuconic-semialdehyde dehydrogenase: BCOUA_II1161.
5-Carboxymethyl-2-hydroxymuconate <=> 5-Carboxy-2-oxohept-3-enedioate (R04379, EC 5.3.3.10). Catalysed by 5-carboxymethyl-2-hydroxymuconate isomerase: hpcD (BCOUA_II1162).
D-Galacturonate <=> D-Tagaturonate (R01983, EC 5.3.1.12). Catalysed by glucuronate isomerase: BCOUA_II0812.
2-Dehydro-3-deoxy-D-gluconate <=> 2-Dehydro-3-deoxy-6-phospho-D-gluconate. ATP + 2-Dehydro-3-deoxy-D-gluconate <=> ADP + 2-Dehydro-3-deoxy-6-phospho-D-gluconate (R01541, EC 2.7.1.45). Catalysed by 2-dehydro-3-deoxygluconokinase: BCOUA_I0858.
3-Oxopropanoate <=> Acetyl-CoA. 3-Oxopropanoate + CoA + NAD+ <=> Acetyl-CoA + CO2 + NADH + H+ (R00705, EC 1.2.1.18, 1.2.1.27). Catalysed by malonate-semialdehyde dehydrogenase (acetylating) / methylmalonate-semialdehyde dehydrogenase: mmsA (BCOUA_I1832).
3-Oxopropanoate <=> Acetyl-CoA. 3-Oxopropanoate + CoA + NADP+ <=> Acetyl-CoA + CO2 + NADPH + H+ (R00706, EC 1.2.1.18). Catalysed by malonate-semialdehyde dehydrogenase (acetylating) / methylmalonate-semialdehyde dehydrogenase: mmsA.
Oxaloacetate <=> Phosphoenolpyruvate. ATP + Oxaloacetate <=> ADP + Phosphoenolpyruvate + CO2 (R00341, EC 4.1.1.49). Catalysed by phosphoenolpyruvate carboxykinase (ATP): pckA (BCOUA_I2089).
2-Oxo-2,3-dihydrofuran-5-acetate <=> 3-Oxoadipate. 2-Oxo-2,3-dihydrofuran-5-acetate + H2O <=> 3-Oxoadipate (R02991, EC 3.1.1.24). Catalysed by 3-oxoadipate enol-lactonase: pcaL (BCOUA_II0643).
3-(Methylthio)propanoyl-CoA <=> 3-(Methylthio)acryloyl-CoA. 3-(Methylthio)propanoyl-CoA + Acceptor <=> 3-(Methylthio)acryloyl-CoA + Reduced acceptor (R11130, EC 1.3.99.41). Catalysed by 3-(methylsulfanyl)propanoyl-CoA dehydrogenase: BCOUA_I0412, BCOUA_II0795.
Nitrate <=> Nitrite. Nitrate + Hydroquinone <=> Nitrite + Quinone + H2O (R09497, EC 1.7.5.1). Catalysed by nitrate reductase / nitrite oxidoreductase, alpha subunit: narG; nitrate reductase / nitrite oxidoreductase, beta subunit: narH; nitrate reductase gamma subunit: narI.
Thiosulfate <=> Tetrathionate. 2 Thiosulfate + 2 Ferricytochrome c <=> Tetrathionate + 2 Ferrocytochrome c (R00029, EC 1.8.2.2). Catalysed by thiosulfate dehydrogenase: BCOUA_II0353.
(Z)-But-2-ene-1,2,3-tricarboxylate <=> (2S,3R)-3-Hydroxybutane-1,2,3-tricarboxylate. (2S,3R)-3-Hydroxybutane-1,2,3-tricarboxylate <=> (Z)-But-2-ene-1,2,3-tricarboxylate + H2O (R04425, EC 4.2.1.99). Catalysed by aconitate hydratase A / 2-methylisocitrate dehydratase: acnA.
Acetaldehyde <=> Acetate. Acetaldehyde + NAD+ + H2O <=> Acetate + NADH + H+ (R00710, EC 1.2.1.3). Catalysed by aldehyde dehydrogenase (NAD+): BCOUA_II0673, BCOUA_II1014.
Acetaldehyde <=> Acetate. Acetaldehyde + NADP+ + H2O <=> Acetate + NADPH + H+ (R00711, EC 1.2.1.-). Catalysed by aldehyde dehydrogenase: BCOUA_I0202.
Glycolate <=> Glyoxylate. Glycolate + NADP+ <=> Glyoxylate + NADPH + H+ (R00465, EC 1.1.1.79). Catalysed by glyoxylate/hydroxypyruvate reductase: BCOUA_I0005.
Glycolate <=> Glyoxylate. Glycolate + Oxygen <=> Glyoxylate + Hydrogen peroxide (R00475, EC 1.1.3.15). Catalysed by glycolate dehydrogenase FAD-linked subunit: glcD (BCOUA_II0180); glycolate dehydrogenase FAD-binding subunit: glcE (BCOUA_II0181); glycolate dehydrogenase iron-sulfur subunit: glcF (BCOUA_II0182).
Glycolate <=> Glyoxylate. Glycolate + Acceptor <=> Glyoxylate + Reduced acceptor (R00476, EC 1.1.99.14). Catalysed by glycolate dehydrogenase FAD-linked subunit: glcD; glycolate dehydrogenase FAD-binding subunit: glcE; glycolate dehydrogenase iron-sulfur subunit: glcF.
Glycolate <=> Glyoxylate. Glycolate + NAD+ <=> Glyoxylate + NADH + H+ (R00717, EC 1.1.1.26). Catalysed by glyoxylate reductase: BCOUA_I2177.
Succinate <=> Succinyl-CoA. Succinyl-CoA + Acetate <=> Acetyl-CoA + Succinate (R10343, EC 2.8.3.18). Catalysed by succinyl-CoA:acetate CoA-transferase: BCOUA_I1058.
(S)-Malate <=> Glyoxylate. (S)-Malate + CoA <=> Acetyl-CoA + H2O + Glyoxylate (R00472, EC 2.3.3.9). Catalysed by malate synthase: glcB (BCOUA_I1648).
Pyruvate <=> Phosphoenolpyruvate. ATP + Pyruvate <=> ADP + Phosphoenolpyruvate (R00200, EC 2.7.1.40). Catalysed by pyruvate kinase: pyk (BCOUA_I1748).
Pyruvate <=> Acetyl-CoA. Pyruvate + CoA + NAD+ <=> Acetyl-CoA + CO2 + NADH + H+ (R00209, EC 1.2.1.104). Catalysed by pyruvate dehydrogenase E1 component subunit alpha: pdhA (BCOUA_I1129); pyruvate dehydrogenase E1 component subunit beta: pdhB (BCOUA_I1128); dihydrolipoyl dehydrogenase: lpdA-1 (BCOUA_I1126), lpdA-2 (BCOUA_I1918), lpdA-3 (BCOUA_II0527); pyruvate dehydrogenase E2 component (dihydrolipoyllysine-residue acetyltransferase): aceF (BCOUA_I1127), BCOUA_II0033.
Pyruvate + Succinate semialdehyde <=> 2,4-Dihydroxyhept-2-enedioate. Succinate semialdehyde + Pyruvate <=> 2,4-Dihydroxyhept-2-enedioate (R01647, EC 4.1.2.52). Catalysed by 4-hydroxy-2-oxoheptanedioate aldolase: BCOUA_I0844, BCOUA_II1156.
